# Peroxisome - Mesorhizobium sp. WSM4904
KEGG pathway mews04146
Organism: Mesorhizobium sp. WSM4904 (Prokaryotes > Bacteria > Alphaproteobacteria > Mesorhizobium)
Genes are placed on KEGG's reference pathway by orthology. The organism may not use every step.
Only part of this genome's gene assignments is listed here.
Class: Cellular Processes > Transport and catabolism

## Genes
- QAZ47_17240: aminotransferase class V-fold PLP-dependent enzyme [K00830; EC 2.6.1.44, 2.6.1.45, 2.6.1.51]
- nudC (QAZ47_00335): NAD+ diphosphatase [K03426; EC 3.6.1.22]
